Terpenoid backbone biosynthesis in an organism or community that the file does not name
Subsystem of 1121114.32.PATRIC.KEGGprot.bhi (csbl/cdifficile_diet_interactions), a genome-scale metabolic model of an organism or community that the file does not name. It holds 16 reactions and 13 genes.
The model file names no subsystems; reactions are grouped by the subsystem or pathway that their identifiers have in BiGG, VMH, KEGG or MetaCyc, so a group may be only a fragment of its pathway.
The model names genes by KEGG entries, such as bpro:PMF13cell1_00088. These are probably homologs, not this organism's own genes.

reaction | equation | compartment | EC | gene rule | PMID
Cdp-Me Kinase | 4--cytidine5-diphospho-2-C-methyl-D-erythritol + ATP <=> 2-phospho-4--cytidine5-diphospho-2-C-methyl-D-erythritol + ADP + H+ | cytosol | 2.7.1.148 | bpro:PMF13cell1_00088 | -
2-C-methyl-D-erythritol 2,4-cyclodiphosphate synthase | 2-C-methyl-D-erythritol2-4-cyclodiphosphate + CMP => 2-phospho-4--cytidine5-diphospho-2-C-methyl-D-erythritol | cytosol | 4.6.1.12 | bpro:PMF13cell1_02713 | -
1-Deoxy-D-xylulose-5-phosphate isomeroreductase | 2-C-methyl-D-erythritol4-phosphate + NADP <=> NADPH + H+ + 1-deoxy-D-xylulose5-phosphate | cytosol | 1.1.1.267 | bpro:PMF13cell1_04511 | -
(E)-4-hydroxy-3-methylbut-2-en-1-yl-diphosphate:oxidized ferredoxin | 2 H+ + 2-C-methyl-D-erythritol2-4-cyclodiphosphate + 2 Reducedferredoxin <=> H2O + 1-Hydroxy-2-methyl-2-butenyl 4-diphosphate + 2 Oxidizedferredoxin | cytosol | 1.17.7.1 | bpro:PMF13cell1_02140 | -
(E)-4-hydroxy-3-methylbut-2-en-1-yl diphosphate reductase | 1-Hydroxy-2-methyl-2-butenyl 4-diphosphate + NADH + H+ => H2O + NAD + DMAPP | cytosol | 1.17.1.2 | bpro:PMF13cell1_04183 or piv:NCTC13079_00754 or mtho:MOTHE_c13140 or sth:STH1670 | -
Isopentenylpyrophosphate Isomerase | Isopentenyldiphosphate <=> DMAPP | cytosol | 5.3.3.2 | cdrk:B9W14_03000 | -
(2E,6E)-farnesyl diphosphate synthetase | Isopentenyldiphosphate + DMAPP => PPi + H+ + Geranyldiphosphate | cytosol | 2.5.1.1 | bpro:PMF13cell1_04698 | -
(2E,6E)-farnesyl diphosphate synthase | Geranyldiphosphate + Isopentenyldiphosphate => PPi + H+ + Farnesyldiphosphate | cytosol | 2.5.1.10 | bpro:PMF13cell1_04698 | -
Heppp Synthase | Farnesyldiphosphate + 4 Isopentenyldiphosphate => all-trans-Heptaprenyl diphosphate + 4 PPi + 4 H+ | cytosol | 2.5.1.30 | bpro:PMF13cell1_04171 or sth:STH903 | -
Trans,Trans-Farnesyl-Diphosphate:Isopentenyl-Diphosphate Farnesyltranstransferase | Isopentenyldiphosphate + Farnesyldiphosphate => Geranylgeranyl diphosphate + PPi + H+ | cytosol | 2.5.1.29 | bpro:PMF13cell1_04698 | -
Undecaprenyl diphosphate synthase | 8 Isopentenyldiphosphate + Farnesyldiphosphate => 8 PPi + 8 H+ + Bactoprenyl diphosphate | cytosol | 2.5.1.31 | - | -
(E)-4-hydroxy-3-methylbut-2-en-1-yl diphosphate reductase | NADPH + H+ + 1-Hydroxy-2-methyl-2-butenyl 4-diphosphate => H2O + NADP + Isopentenyldiphosphate | cytosol | 1.17.1.2 | bpro:PMF13cell1_04183 or piv:NCTC13079_00754 or mtho:MOTHE_c13140 or sth:STH1670 | -
Di-Trans,Poly-Cis-Decaprenyl-Diphosphate:Isopentenyl-Diphosphate | trans,trans,cis-Geranylgeranyl diphosphate + 7 Isopentenyldiphosphate => 7 PPi + 7 H+ + Bactoprenyl diphosphate | cytosol | 2.5.1.31 | bpro:PMF13cell1_04513 | -
Isopentenyl Phosphate Kinase | ATP + H+ + Isopentenyl phosphate <=> ADP + Isopentenyldiphosphate | cytosol | 2.7.4.-, 2.7.4.26 | - | -
ATP:(R)-mevalonate 5-phosphotransferase | Mevalonic acid + ATP <=> 5-phosphomevalonate + ADP + H+ | cytosol | 2.7.1.36 | - | -
(R)-Mevalonate:NADP+ oxidoreductase (CoA acylating) | 2 NADP + CoA + Mevalonic acid <=> 2 NADPH + 2 H+ + HMG-CoA | cytosol | 1.1.1.34 | - | -